One subsystem of AGORA2 Shigella flexneri 2a str 2457T, a genome-scale metabolic model of Shigella flexneri 2a str 2457T, version 2.01: 1051 reactions (part 2 of 5).

- N-(4-Hydroxyphenyl)Propanamide Glucuronide (AM5 Glucuronide) [periplasm] + H+ [periplasm] → N-(4-Hydroxyphenyl)Propanamide Glucuronide (AM5 Glucuronide) [cytosol] + H+ [cytosol]. Glucuronate transport in via proton symport N-(4-Hydroxyphenyl)Propanamide Glucuronide (AM5 Glucuronide), periplasmatic, no gene assigned.
- N-(4-Hydroxyphenyl)Propanamide (AM5) [cytosol] → N-(4-Hydroxyphenyl)Propanamide (AM5) [periplasm]. beta-glucuronidase reaction product export N-(4-Hydroxyphenyl)Propanamide (AM5), periplasmatic, no gene assigned.
- N-(4-Hydroxyphenyl)Propanamide (AM5) [extracellular space] ⇌ N-(4-Hydroxyphenyl)Propanamide (AM5) [periplasm]. N-(4-Hydroxyphenyl)Propanamide (AM5) diffusion extracellular to periplasm, no gene assigned.
- Desmethylnoralfentanil Glucuronide (AM6 Glucuronide) [extracellular space] ⇌ Desmethylnoralfentanil Glucuronide (AM6 Glucuronide) [periplasm]. Desmethylnoralfentanil Glucuronide (AM6 Glucuronide) diffusion extracellular to periplasm, no gene assigned.
- Desmethylnoralfentanil Glucuronide (AM6 Glucuronide) [periplasm] + H+ [periplasm] → Desmethylnoralfentanil Glucuronide (AM6 Glucuronide) [cytosol] + H+ [cytosol]. Glucuronate transport in via proton symport Desmethylnoralfentanil Glucuronide (AM6 Glucuronide), periplasmatic, no gene assigned.
- Desmethylnoralfentanil (AM6) [cytosol] → Desmethylnoralfentanil (AM6) [periplasm]. beta-glucuronidase reaction product export Desmethylnoralfentanil (AM6), periplasmatic, no gene assigned.
- Desmethylnoralfentanil (AM6) [extracellular space] ⇌ Desmethylnoralfentanil (AM6) [periplasm]. Desmethylnoralfentanil (AM6) diffusion extracellular to periplasm, no gene assigned.
- Carboxylamiodarone Glucuronide (M19) [extracellular space] ⇌ Carboxylamiodarone Glucuronide (M19) [periplasm]. Carboxylamiodarone Glucuronide (M19) diffusion extracellular to periplasm, no gene assigned.
- Carboxylamiodarone Glucuronide (M19) [periplasm] + H+ [periplasm] → Carboxylamiodarone Glucuronide (M19) [cytosol] + H+ [cytosol]. Glucuronate transport in via proton symport Carboxylamiodarone Glucuronide (M19), periplasmatic, no gene assigned.
- Carboxylamiodarone (M12) [cytosol] → Carboxylamiodarone (M12) [periplasm]. beta-glucuronidase reaction product export Carboxylamiodarone (M12), periplasmatic, no gene assigned.
- Carboxylamiodarone (M12) [extracellular space] ⇌ Carboxylamiodarone (M12) [periplasm]. Carboxylamiodarone (M12) diffusion extracellular to periplasm, no gene assigned.
- Amiodarone Glucuronide (M16) [extracellular space] ⇌ Amiodarone Glucuronide (M16) [periplasm]. Amiodarone Glucuronide (M16) diffusion extracellular to periplasm, no gene assigned.
- Amiodarone Glucuronide (M16) [periplasm] + H+ [periplasm] → Amiodarone Glucuronide (M16) [cytosol] + H+ [cytosol]. Glucuronate transport in via proton symport Amiodarone Glucuronide (M16), periplasmatic, no gene assigned.
- Amiodarone [cytosol] → Amiodarone [periplasm]. beta-glucuronidase reaction product export Amiodarone, periplasmatic, no gene assigned.
- Amiodarone [extracellular space] ⇌ Amiodarone [periplasm]. Amiodarone diffusion extracellular to periplasm, no gene assigned.
- Amantadine M6 Glucuronide [extracellular space] ⇌ Amantadine M6 Glucuronide [periplasm]. Amantadine M6 Glucuronide diffusion extracellular to periplasm, no gene assigned.
- Amantadine M6 Glucuronide [periplasm] + H+ [periplasm] → Amantadine M6 Glucuronide [cytosol] + H+ [cytosol]. Glucuronate transport in via proton symport Amantadine M6 Glucuronide, periplasmatic, no gene assigned.
- Oxidation Product Of M3 M6 [cytosol] → Oxidation Product Of M3 M6 [periplasm]. beta-glucuronidase reaction product export Oxidation Product Of M3 M6, periplasmatic, no gene assigned.
- Oxidation Product Of M3 M6 [extracellular space] ⇌ Oxidation Product Of M3 M6 [periplasm]. Oxidation Product Of M3 M6 diffusion extracellular to periplasm, no gene assigned.
- 4-Aminobenzoylglycine Glucuronide [extracellular space] ⇌ 4-Aminobenzoylglycine Glucuronide [periplasm]. 4-Aminobenzoylglycine Glucuronide diffusion extracellular to periplasm, no gene assigned.
- 4-Aminobenzoylglycine Glucuronide [periplasm] + H+ [periplasm] → 4-Aminobenzoylglycine Glucuronide [cytosol] + H+ [cytosol]. Glucuronate transport in via proton symport 4-Aminobenzoylglycine Glucuronide, periplasmatic, no gene assigned.
- 4-Aminobenzoylglycine [cytosol] → 4-Aminobenzoylglycine [periplasm]. beta-glucuronidase reaction product export 4-Aminobenzoylglycine, periplasmatic, no gene assigned.
- 4-Aminobenzoylglycine [extracellular space] ⇌ 4-Aminobenzoylglycine [periplasm]. 4-Aminobenzoylglycine diffusion extracellular to periplasm, no gene assigned.
- 7-Amino Nitrozepam [extracellular space] ⇌ 7-Amino Nitrozepam [periplasm]. 7-Amino Nitrozepam diffusion extracellular to periplasm, no gene assigned.
- L-arabinose [extracellular space] ⇌ L-arabinose [periplasm]. L-arabinose diffusion extracellular to periplasm, no gene assigned.
- L-arabinose [periplasm] + ATP [cytosol] + H2O [cytosol] → ADP [cytosol] + L-arabinose [cytosol] + H+ [cytosol] + phosphate [cytosol]. L-arabinose transport via ABC system, periplasmatic (EC 3.6.3.17), no gene assigned.
- Arbutin [extracellular space] ⇌ Arbutin [periplasm]. Arbutin diffusion extracellular to periplasm, no gene assigned.
- Arbutin [periplasm] + Phosphoenolpyruvate [cytosol] → Arbutin 6-phosphate [cytosol] + Pyruvate [cytosol]. arbutin transport via PEP:Pyr PTS, periplasmatic, no gene assigned.
- L-arginine [extracellular space] ⇌ L-arginine [periplasm]. L-arginine diffusion extracellular to periplasm, no gene assigned.
- L-arginine [periplasm] + Ornithine [cytosol] ⇌ L-arginine [cytosol] + Ornithine [periplasm]. Y+Lat2 Utilized Transport, periplasmatic, no gene assigned.
- ATP [cytosol] + H2O [cytosol] + Ornithine [periplasm] → ADP [cytosol] + H+ [cytosol] + Ornithine [cytosol] + phosphate [cytosol]. ornithine transport via ABC system, periplasmatic (EC 3.6.3.21), no gene assigned.
- Ornithine [cytosol] + Putrescine [periplasm] ⇌ Ornithine [periplasm] + Putrescine [cytosol]. putrescine/ornithine antiporter, periplasmatic, no gene assigned.
- Ornithine [extracellular space] ⇌ Ornithine [periplasm]. Ornithine diffusion extracellular to periplasm, no gene assigned.
- Putrescine [cytosol] → Putrescine [periplasm]. putrescine excretion (cytosol to extracellular), periplasmatic, no gene assigned.
- ATP [cytosol] + H2O [cytosol] + Putrescine [periplasm] → ADP [cytosol] + H+ [cytosol] + phosphate [cytosol] + Putrescine [cytosol]. Putrescine-ABC transport, periplasmatic (EC 3.6.3.31), no gene assigned.
- H+ [periplasm] + Putrescine [periplasm] → H+ [cytosol] + Putrescine [cytosol]. putrescine transport in via proton symport, periplasmatic, no gene assigned.
- Putrescine [extracellular space] ⇌ Putrescine [periplasm]. Putrescine diffusion extracellular to periplasm, no gene assigned.
- arsenite [extracellular space] ⇌ arsenite [periplasm]. arsenite diffusion extracellular to periplasm, no gene assigned.
- arsenite [periplasm] ⇌ arsenite [cytosol]. arsenite transport via diffusion, periplasmatic, no gene assigned.
- arsenate [extracellular space] ⇌ arsenate [periplasm]. arsenate diffusion extracellular to periplasm, no gene assigned.
- arsenate [periplasm] ⇌ arsenate [cytosol]. Arsenate transport via permease, periplasmatic, no gene assigned.
- L-aspartate [extracellular space] ⇌ L-aspartate [periplasm]. L-aspartate diffusion extracellular to periplasm, no gene assigned.
- L-aspartate [periplasm] + ATP [cytosol] + H2O [cytosol] → ADP [cytosol] + L-aspartate [cytosol] + H+ [cytosol] + phosphate [cytosol]. L-aspartate transport via ABC system, periplasmatic (EC 3.6.3.21), no gene assigned.
- L-aspartate [periplasm] + 2 H+ [periplasm] → L-aspartate [cytosol] + 2 H+ [cytosol]. Aspartate transport via proton symport (2 H) irreversible, periplasmatic, no gene assigned.
- L-aspartate [periplasm] + 3 H+ [periplasm] → L-aspartate [cytosol] + 3 H+ [cytosol]. L-asparate transport via proton symport (3 H), periplasmatic, no gene assigned.
- L-aspartate [periplasm] + H+ [periplasm] → L-aspartate [cytosol] + H+ [cytosol]. L-aspartate transport in via proton symport, periplasmatic, no gene assigned.
- atorvastatin-acid [cytosol] → atorvastatin-acid [periplasm]. beta-glucuronidase reaction product export atorvastatin-acid, periplasmatic, no gene assigned.
- atorvastatin-acid [extracellular space] ⇌ atorvastatin-acid [periplasm]. atorvastatin-acid diffusion extracellular to periplasm, no gene assigned.
- atorvastatin-acyl-glucuronide / G2 [extracellular space] ⇌ atorvastatin-acyl-glucuronide / G2 [periplasm]. atorvastatin-acyl-glucuronide / G2 diffusion extracellular to periplasm, no gene assigned.
- atorvastatin-acyl-glucuronide / G2 [periplasm] + H+ [periplasm] → atorvastatin-acyl-glucuronide / G2 [cytosol] + H+ [cytosol]. Glucuronate transport in via proton symport atorvastatin-acyl-glucuronide / G2, periplasmatic, no gene assigned.
- atorvastatin-ether-glucuronide -G1 [extracellular space] ⇌ atorvastatin-ether-glucuronide -G1 [periplasm]. atorvastatin-ether-glucuronide -G1 diffusion extracellular to periplasm, no gene assigned.
- atorvastatin-ether-glucuronide -G1 [periplasm] + H+ [periplasm] → atorvastatin-ether-glucuronide -G1 [cytosol] + H+ [cytosol]. Glucuronate transport in via proton symport atorvastatin-ether-glucuronide -G1, periplasmatic, no gene assigned.
- atorvastatin-lactone-ether-glucuronide / G3 [extracellular space] ⇌ atorvastatin-lactone-ether-glucuronide / G3 [periplasm]. atorvastatin-lactone-ether-glucuronide / G3 diffusion extracellular to periplasm, no gene assigned.
- atorvastatin-lactone-ether-glucuronide / G3 [periplasm] + H+ [periplasm] → atorvastatin-lactone-ether-glucuronide / G3 [cytosol] + H+ [cytosol]. Glucuronate transport in via proton symport atorvastatin-lactone-ether-glucuronide / G3, periplasmatic, no gene assigned.
- atorvastatin-lactone [cytosol] → atorvastatin-lactone [periplasm]. beta-glucuronidase reaction product export atorvastatin-lactone, periplasmatic, no gene assigned.
- atorvastatin-lactone [extracellular space] ⇌ atorvastatin-lactone [periplasm]. atorvastatin-lactone diffusion extracellular to periplasm, no gene assigned.
- Bis-(P-Hydroxy-Phenyl)-Pyridyl-2-Methane Glucuronide [extracellular space] ⇌ Bis-(P-Hydroxy-Phenyl)-Pyridyl-2-Methane Glucuronide [periplasm]. Bis-(P-Hydroxy-Phenyl)-Pyridyl-2-Methane Glucuronide diffusion extracellular to periplasm, no gene assigned.
- Bis-(P-Hydroxy-Phenyl)-Pyridyl-2-Methane Glucuronide [periplasm] + H+ [periplasm] → Bis-(P-Hydroxy-Phenyl)-Pyridyl-2-Methane Glucuronide [cytosol] + H+ [cytosol]. Glucuronate transport in via proton symport Bis-(P-Hydroxy-Phenyl)-Pyridyl-2-Methane Glucuronide, periplasmatic, no gene assigned.
- (Bis-(P-Hydroxyphenyl)-Pyridyl-2-Methane [cytosol] → (Bis-(P-Hydroxyphenyl)-Pyridyl-2-Methane [periplasm]. beta-glucuronidase reaction product export (Bis-(P-Hydroxyphenyl)-Pyridyl-2-Methane, periplasmatic, no gene assigned.
- (Bis-(P-Hydroxyphenyl)-Pyridyl-2-Methane [extracellular space] ⇌ (Bis-(P-Hydroxyphenyl)-Pyridyl-2-Methane [periplasm]. (Bis-(P-Hydroxyphenyl)-Pyridyl-2-Methane diffusion extracellular to periplasm, no gene assigned.
- BILR 355 [cytosol] → BILR 355 [periplasm]. beta-glucuronidase reaction product export BILR 355, periplasmatic, no gene assigned.
- BILR 355 [extracellular space] ⇌ BILR 355 [periplasm]. BILR 355 diffusion extracellular to periplasm, no gene assigned.
- BILR M10 [extracellular space] ⇌ BILR M10 [periplasm]. BILR M10 diffusion extracellular to periplasm, no gene assigned.
- BILR M10 [periplasm] + H+ [periplasm] → BILR M10 [cytosol] + H+ [cytosol]. Glucuronate transport in via proton symport BILR M10, periplasmatic, no gene assigned.
- BILR M12 [extracellular space] ⇌ BILR M12 [periplasm]. BILR M12 diffusion extracellular to periplasm, no gene assigned.
- BILR M12 [periplasm] + H+ [periplasm] → BILR M12 [cytosol] + H+ [cytosol]. Glucuronate transport in via proton symport BILR M12, periplasmatic, no gene assigned.
- BILR M14 [cytosol] → BILR M14 [periplasm]. beta-glucuronidase reaction product export BILR M14, periplasmatic, no gene assigned.
- BILR M14 [extracellular space] ⇌ BILR M14 [periplasm]. BILR M14 diffusion extracellular to periplasm, no gene assigned.
- BILR M15 [extracellular space] ⇌ BILR M15 [periplasm]. BILR M15 diffusion extracellular to periplasm, no gene assigned.
- BILR M15 [periplasm] + H+ [periplasm] → BILR M15 [cytosol] + H+ [cytosol]. Glucuronate transport in via proton symport BILR M15, periplasmatic, no gene assigned.
- BILR M16 [extracellular space] ⇌ BILR M16 [periplasm]. BILR M16 diffusion extracellular to periplasm, no gene assigned.
- BILR M16 [periplasm] + H+ [periplasm] → BILR M16 [cytosol] + H+ [cytosol]. Glucuronate transport in via proton symport BILR M16, periplasmatic, no gene assigned.
- BILR M7 [cytosol] → BILR M7 [periplasm]. beta-glucuronidase reaction product export BILR M7, periplasmatic, no gene assigned.
- BILR M7 [extracellular space] ⇌ BILR M7 [periplasm]. BILR M7 diffusion extracellular to periplasm, no gene assigned.
- Bosentan Glucuronide [extracellular space] ⇌ Bosentan Glucuronide [periplasm]. Bosentan Glucuronide diffusion extracellular to periplasm, no gene assigned.
- Bosentan Glucuronide [periplasm] + H+ [periplasm] → Bosentan Glucuronide [cytosol] + H+ [cytosol]. Glucuronate transport in via proton symport Bosentan Glucuronide, periplasmatic, no gene assigned.
- Bosentan [cytosol] → Bosentan [periplasm]. beta-glucuronidase reaction product export Bosentan, periplasmatic, no gene assigned.
- Bosentan [extracellular space] ⇌ Bosentan [periplasm]. Bosentan diffusion extracellular to periplasm, no gene assigned.
- butanesulfonate [extracellular space] ⇌ butanesulfonate [periplasm]. butanesulfonate diffusion extracellular to periplasm, no gene assigned.
- ATP [cytosol] + butanesulfonate [periplasm] + H2O [cytosol] → ADP [cytosol] + butanesulfonate [cytosol] + H+ [cytosol] + phosphate [cytosol]. butanesulfonate transport via ABC system, periplasmatic, no gene assigned.
- Benzamide [periplasm] + H+ [periplasm] ⇌ Benzamide [cytosol] + H+ [cytosol]. Benzamide transport via proton symport, periplasm, no gene assigned.
- Benzoic Acid Glucuronide [extracellular space] ⇌ Benzoic Acid Glucuronide [periplasm]. Benzoic Acid Glucuronide diffusion extracellular to periplasm, no gene assigned.
- Benzoic Acid Glucuronide [periplasm] + H+ [periplasm] → Benzoic Acid Glucuronide [cytosol] + H+ [cytosol]. Glucuronate transport in via proton symport Benzoic Acid Glucuronide, periplasmatic, no gene assigned.
- benzoate [cytosol] → benzoate [periplasm]. beta-glucuronidase reaction product export Benzoate, periplasmatic, no gene assigned.
- benzoate [extracellular space] ⇌ benzoate [periplasm]. benzoate diffusion extracellular to periplasm, no gene assigned.
- calcium(2+) [extracellular space] ⇌ calcium(2+) [periplasm]. calcium(2+) diffusion extracellular to periplasm (EC 3.6.3.8), no gene assigned.
- calcium(2+) [periplasm] + H+ [cytosol] → calcium(2+) [cytosol] + H+ [periplasm]. Calcium transport via proton antiport, irreversible, periplasmatic, no gene assigned.
- S-carboxy ibuprofen glucuronide [extracellular space] ⇌ S-carboxy ibuprofen glucuronide [periplasm]. S-carboxy ibuprofen glucuronide diffusion extracellular to periplasm, no gene assigned.
- S-carboxy ibuprofen glucuronide [periplasm] + H+ [periplasm] → S-carboxy ibuprofen glucuronide [cytosol] + H+ [cytosol]. Glucuronate transport in via proton symport (in),S-carboxy ibuprofen glucuronide, periplasmatic, no gene assigned.
- S-carboxy ibuprofen [cytosol] → S-carboxy ibuprofen [periplasm]. beta-glucuronidase reaction product export,S-carboxy ibuprofen, periplasmatic, no gene assigned.
- S-carboxy ibuprofen [extracellular space] ⇌ S-carboxy ibuprofen [periplasm]. S-carboxy ibuprofen diffusion extracellular to periplasm, no gene assigned.
- Cob(I)alamin [extracellular space] ⇌ Cob(I)alamin [periplasm]. Cob(I)alamin diffusion extracellular to periplasm, no gene assigned.
- ATP [cytosol] + Cob(I)alamin [periplasm] + H2O [cytosol] → ADP [cytosol] + Cob(I)alamin [cytosol] + H+ [cytosol] + phosphate [cytosol]. Cob(1)alamin transport via ABC system, periplasmatic (EC 3.6.3.33), no gene assigned.
- Cob(I)alamin [cytosol] → Cob(I)alamin [periplasm]. Cobalamin secretion, periplasmatic, no gene assigned.
- Cob(II)alamin [extracellular space] ⇌ Cob(II)alamin [periplasm]. Cob(II)alamin diffusion extracellular to periplasm, no gene assigned.
- ATP [cytosol] + Cob(II)alamin [periplasm] + H2O [cytosol] → ADP [cytosol] + Cob(II)alamin [cytosol] + H+ [cytosol] + phosphate [cytosol]. Cob(II)alamin transport via ABC system, periplasmatic, no gene assigned.
- Carbamazepine Glucuronide [extracellular space] ⇌ Carbamazepine Glucuronide [periplasm]. Carbamazepine Glucuronide diffusion extracellular to periplasm, no gene assigned.
- Carbamazepine Glucuronide [periplasm] + H+ [periplasm] → Carbamazepine Glucuronide [cytosol] + H+ [cytosol]. Glucuronate transport in via proton symport Carbamazepine Glucuronide, periplasmatic, no gene assigned.
- Carbamazepine [cytosol] → Carbamazepine [periplasm]. beta-glucuronidase reaction product export Carbamazepine, periplasmatic, no gene assigned.
- Carbamazepine [extracellular space] ⇌ Carbamazepine [periplasm]. Carbamazepine diffusion extracellular to periplasm, no gene assigned.
- ATP [cytosol] + Cadmium [cytosol] + H2O [cytosol] → ADP [cytosol] + Cadmium [periplasm] + H+ [cytosol] + phosphate [cytosol]. cadmium transport out via ABC system, periplasmatic, no gene assigned.
- Cadmium [extracellular space] ⇌ Cadmium [periplasm]. Cadmium diffusion extracellular to periplasm, no gene assigned.
- CD6168 Glucuronide [extracellular space] ⇌ CD6168 Glucuronide [periplasm]. CD6168 Glucuronide diffusion extracellular to periplasm, no gene assigned.
- CD6168 Glucuronide [periplasm] + H+ [periplasm] → CD6168 Glucuronide [cytosol] + H+ [cytosol]. Glucuronate transport in via proton symport CD6168 Glucuronide, periplasmatic, no gene assigned.
- CD6168 [cytosol] → CD6168 [periplasm]. beta-glucuronidase reaction product export CD6168, periplasmatic, no gene assigned.
- CD6168 [extracellular space] ⇌ CD6168 [periplasm]. CD6168 diffusion extracellular to periplasm, no gene assigned.
- L-cysteinylglycine [extracellular space] ⇌ L-cysteinylglycine [periplasm]. L-cysteinylglycine diffusion extracellular to periplasm, no gene assigned.
- ATP [cytosol] + L-cysteinylglycine [periplasm] + H2O [cytosol] → ADP [cytosol] + L-cysteinylglycine [cytosol] + H+ [cytosol] + phosphate [cytosol]. L-cysteinylglycine transport via ABC system, periplasmatic, no gene assigned.
- Chloramphenicol 3-Glucuronide [extracellular space] ⇌ Chloramphenicol 3-Glucuronide [periplasm]. Chloramphenicol 3-Glucuronide diffusion extracellular to periplasm, no gene assigned.
- Chloramphenicol 3-Glucuronide [periplasm] + H+ [periplasm] → Chloramphenicol 3-Glucuronide [cytosol] + H+ [cytosol]. Glucuronate transport in via proton symport Chloramphenicol 3-Glucuronide, periplasmatic, no gene assigned.
- Chloramphenicol [cytosol] → Chloramphenicol [periplasm]. beta-glucuronidase reaction product export Chloramphenicol, periplasmatic, no gene assigned.
- Chloramphenicol [extracellular space] ⇌ Chloramphenicol [periplasm]. Chloramphenicol diffusion extracellular to periplasm, no gene assigned.
- Citrate [extracellular space] ⇌ Citrate [periplasm]. Citrate diffusion extracellular to periplasm, no gene assigned.
- Citrate [periplasm] + Succinate [cytosol] ⇌ Citrate [cytosol] + Succinate [periplasm]. Citrate transport via succinate antiport, periplasmatic, no gene assigned.
- 2 H+ [periplasm] + Succinate [periplasm] → 2 H+ [cytosol] + Succinate [cytosol]. succinate transport via proton symport (2 H), periplasmatic, no gene assigned.
- H+ [periplasm] + Succinate [periplasm] ⇌ H+ [cytosol] + Succinate [cytosol]. succinate transport via proton symport, periplasmatic, no gene assigned.
- 3 H+ [periplasm] + Succinate [periplasm] → 3 H+ [cytosol] + Succinate [cytosol]. Succintate transport via proton symport (3 H), periplasmatic, no gene assigned.
- Succinate [extracellular space] ⇌ Succinate [periplasm]. Succinate diffusion extracellular to periplasm, no gene assigned.
- Carboxycelecoxib Glucuronide [extracellular space] ⇌ Carboxycelecoxib Glucuronide [periplasm]. Carboxycelecoxib Glucuronide diffusion extracellular to periplasm, no gene assigned.
- Carboxycelecoxib Glucuronide [periplasm] + H+ [periplasm] → Carboxycelecoxib Glucuronide [cytosol] + H+ [cytosol]. Glucuronate transport in via proton symport Carboxycelecoxib Glucuronide, periplasmatic, no gene assigned.
- Carboxycelecoxib [cytosol] → Carboxycelecoxib [periplasm]. beta-glucuronidase reaction product export Carboxycelecoxib, periplasmatic, no gene assigned.
- Carboxycelecoxib [extracellular space] ⇌ Carboxycelecoxib [periplasm]. Carboxycelecoxib diffusion extracellular to periplasm, no gene assigned.
- Celecoxib Glucuronide [extracellular space] ⇌ Celecoxib Glucuronide [periplasm]. Celecoxib Glucuronide diffusion extracellular to periplasm, no gene assigned.
- Celecoxib Glucuronide [periplasm] + H+ [periplasm] → Celecoxib Glucuronide [cytosol] + H+ [cytosol]. Glucuronate transport in via proton symport Celecoxib Glucuronide, periplasmatic, no gene assigned.
- Celecoxib [cytosol] → Celecoxib [periplasm]. beta-glucuronidase reaction product export Celecoxib, periplasmatic, no gene assigned.
- Celecoxib [extracellular space] ⇌ Celecoxib [periplasm]. Celecoxib diffusion extracellular to periplasm, no gene assigned.
- Clopidogrel Carboxylic Acid [cytosol] → Clopidogrel Carboxylic Acid [periplasm]. beta-glucuronidase reaction product export Clopidogrel Carboxylic Acid, periplasmatic, no gene assigned.
- Clopidogrel Carboxylic Acid [extracellular space] ⇌ Clopidogrel Carboxylic Acid [periplasm]. Clopidogrel Carboxylic Acid diffusion extracellular to periplasm, no gene assigned.
- Clopidogrel Acyl-Beta-D-Glucuronide [extracellular space] ⇌ Clopidogrel Acyl-Beta-D-Glucuronide [periplasm]. Clopidogrel Acyl-Beta-D-Glucuronide diffusion extracellular to periplasm, no gene assigned.
- Clopidogrel Acyl-Beta-D-Glucuronide [periplasm] + H+ [periplasm] → Clopidogrel Acyl-Beta-D-Glucuronide [cytosol] + H+ [cytosol]. Glucuronate transport in via proton symport Clopidogrel Acyl-Beta-D-Glucuronide, periplasmatic, no gene assigned.
- Chloride [extracellular space] ⇌ Chloride [periplasm]. Chloride diffusion extracellular to periplasm, no gene assigned.
- Chloride [periplasm] ⇌ Chloride [cytosol]. Major Facilitator(MFS) TCDB:2.A.1.14.6, periplasmatic, no gene assigned.
- CO2 [extracellular space] ⇌ CO2 [periplasm]. carbon dioxide diffusion extracellular to periplasm, no gene assigned.
- CO2 [periplasm] ⇌ CO2 [cytosol]. CO2 Transporter via Diffusion, periplasmatic, no gene assigned.
- Co2+ [extracellular space] ⇌ Co2+ [periplasm]. Co2+ diffusion extracellular to periplasm, no gene assigned.
- Co2+ [cytosol] ⇌ Co2+ [periplasm]. cobalt transport in/out via permease (no H+), periplasmatic, no gene assigned.
- L-Carnitine [extracellular space] ⇌ L-Carnitine [periplasm]. L-Carnitine diffusion extracellular to periplasm, no gene assigned.
- L-Carnitine [periplasm] + gamma-butyrobetaine [cytosol] ⇌ L-Carnitine [cytosol] + gamma-butyrobetaine [periplasm]. Carnitine/butyrobetaine antiporter, periplasmatic, no gene assigned.
- gamma-butyrobetaine [extracellular space] ⇌ gamma-butyrobetaine [periplasm]. gamma-butyrobetaine diffusion extracellular to periplasm, no gene assigned.
- cerivastatin-M1 [cytosol] → cerivastatin-M1 [periplasm]. beta-glucuronidase reaction product export cerivastatin-M1, periplasmatic, no gene assigned.
- cerivastatin-M1 [extracellular space] ⇌ cerivastatin-M1 [periplasm]. cerivastatin-M1 diffusion extracellular to periplasm, no gene assigned.
- cerivastatin-M23 [cytosol] → cerivastatin-M23 [periplasm]. beta-glucuronidase reaction product export cerivastatin-M23, periplasmatic, no gene assigned.
- cerivastatin-M23 [extracellular space] ⇌ cerivastatin-M23 [periplasm]. cerivastatin-M23 diffusion extracellular to periplasm, no gene assigned.
- crotonobetaine [extracellular space] ⇌ crotonobetaine [periplasm]. crotonobetaine diffusion extracellular to periplasm, no gene assigned.
- crotonobetaine [cytosol] → crotonobetaine [periplasm]. Crotonobetaine transport, periplasmatic, no gene assigned.
- Cu2+ [extracellular space] ⇌ Cu2+ [periplasm]. Cu2+ diffusion extracellular to periplasm, no gene assigned.
- ATP [cytosol] + Cu2+ [periplasm] + H2O [cytosol] → ADP [cytosol] + Cu2+ [cytosol] + H+ [cytosol] + phosphate [cytosol]. Copper transport via ABC system, periplasmatic, no gene assigned.
- ATP [cytosol] + Cu2+ [cytosol] + H2O [cytosol] → ADP [cytosol] + Cu2+ [periplasm] + H+ [cytosol] + phosphate [cytosol]. Copper export via ATPase, periplasmatic, no gene assigned.
- cerivastatin-M1-glucuronide [extracellular space] ⇌ cerivastatin-M1-glucuronide [periplasm]. cerivastatin-M1-glucuronide diffusion extracellular to periplasm, no gene assigned.
- cerivastatin-M1-glucuronide [periplasm] + H+ [periplasm] → cerivastatin-M1-glucuronide [cytosol] + H+ [cytosol]. Glucuronate transport in via proton symport cerivastatin-M1-glucuronide, periplasmatic, no gene assigned.
- cerivastatin-M23-glucuronide [extracellular space] ⇌ cerivastatin-M23-glucuronide [periplasm]. cerivastatin-M23-glucuronide diffusion extracellular to periplasm, no gene assigned.
- cerivastatin-M23-glucuronide [periplasm] + H+ [periplasm] → cerivastatin-M23-glucuronide [cytosol] + H+ [cytosol]. Glucuronate transport in via proton symport cerivastatin-M23-glucuronide, periplasmatic, no gene assigned.
- L-cysteine [extracellular space] ⇌ L-cysteine [periplasm]. L-cysteine diffusion extracellular to periplasm, no gene assigned.
- L-cysteine [periplasm] + H+ [periplasm] ⇌ L-cysteine [cytosol] + H+ [cytosol]. L-cysteine reversible transport via proton symport, periplasmatic, no gene assigned.
- Cytidine [extracellular space] ⇌ Cytidine [periplasm]. Cytidine diffusion extracellular to periplasm, no gene assigned.
- Cytidine [periplasm] + H+ [periplasm] → Cytidine [cytosol] + H+ [cytosol]. cytidine transport in via proton symport, periplasmatic, no gene assigned.
- Cytidine [periplasm] + Sodium [periplasm] → Cytidine [cytosol] + Sodium [cytosol]. Cytidine Transport in via Sodium Symport, periplasmatic, no gene assigned.
- Clonazepam [extracellular space] ⇌ Clonazepam [periplasm]. Clonazepam diffusion extracellular to periplasm, no gene assigned.
- Deaminated Amiodarone Glucuronide (M14) [extracellular space] ⇌ Deaminated Amiodarone Glucuronide (M14) [periplasm]. Deaminated Amiodarone Glucuronide (M14) diffusion extracellular to periplasm, no gene assigned.
- Deaminated Amiodarone Glucuronide (M14) [periplasm] + H+ [periplasm] → Deaminated Amiodarone Glucuronide (M14) [cytosol] + H+ [cytosol]. Glucuronate transport in via proton symport Deaminated Amiodarone Glucuronide (M14), periplasmatic, no gene assigned.
- Deaminated Amiodarone (M5) [cytosol] → Deaminated Amiodarone (M5) [periplasm]. beta-glucuronidase reaction product export Deaminated Amiodarone (M5), periplasmatic, no gene assigned.
- Deaminated Amiodarone (M5) [extracellular space] ⇌ Deaminated Amiodarone (M5) [periplasm]. Deaminated Amiodarone (M5) diffusion extracellular to periplasm, no gene assigned.
- 2-deoxyadenosine [extracellular space] ⇌ 2-deoxyadenosine [periplasm]. 2-deoxyadenosine diffusion extracellular to periplasm, no gene assigned.
- 2-deoxyadenosine [periplasm] + H+ [periplasm] ⇌ 2-deoxyadenosine [cytosol] + H+ [cytosol]. deoxyadenosine transport in via proton symport reversible, periplasmatic, no gene assigned.
- Diclofenac Acyl Glucuronide [extracellular space] ⇌ Diclofenac Acyl Glucuronide [periplasm]. Diclofenac Acyl Glucuronide diffusion extracellular to periplasm, no gene assigned.
- Diclofenac Acyl Glucuronide [periplasm] + H+ [periplasm] → Diclofenac Acyl Glucuronide [cytosol] + H+ [cytosol]. Glucuronate transport in via proton symport Diclofenac Acyl Glucuronide, periplasmatic, no gene assigned.
- Diclofenac [cytosol] → Diclofenac [periplasm]. beta-glucuronidase reaction product export Diclofenac, periplasmatic, no gene assigned.
- Diclofenac [extracellular space] ⇌ Diclofenac [periplasm]. Diclofenac diffusion extracellular to periplasm, no gene assigned.
- Deoxycytidine [extracellular space] ⇌ Deoxycytidine [periplasm]. Deoxycytidine diffusion extracellular to periplasm, no gene assigned.
- Deoxycytidine [periplasm] + H+ [periplasm] ⇌ Deoxycytidine [cytosol] + H+ [cytosol]. deoxycytidine transport in via proton symport reversible, periplasmatic, no gene assigned.
- Di-N-Desethylamiodarone Glucuronide Conjugate (DDEA_Glc) [extracellular space] ⇌ Di-N-Desethylamiodarone Glucuronide Conjugate (DDEA_Glc) [periplasm]. Di-N-Desethylamiodarone Glucuronide Conjugate (DDEA_Glc)  diffusion extracellular to periplasm, no gene assigned.
- Di-N-Desethylamiodarone Glucuronide Conjugate (DDEA_Glc) [periplasm] + H+ [periplasm] → Di-N-Desethylamiodarone Glucuronide Conjugate (DDEA_Glc) [cytosol] + H+ [cytosol]. Glucuronate transport in via proton symport Di-N-Desethylamiodarone Glucuronide Conjugate (DDEA_Glc), periplasmatic, no gene assigned.
- Di-N-Desethylamiodarone (DDEA) [cytosol] → Di-N-Desethylamiodarone (DDEA) [periplasm]. beta-glucuronidase reaction product export Di-N-Desethylamiodarone (DDEA), periplasmatic, no gene assigned.
- Di-N-Desethylamiodarone (DDEA) [extracellular space] ⇌ Di-N-Desethylamiodarone (DDEA) [periplasm]. Di-N-Desethylamiodarone (DDEA)  diffusion extracellular to periplasm, no gene assigned.
- Desmethylastemozole Glucuronide [extracellular space] ⇌ Desmethylastemozole Glucuronide [periplasm]. Desmethylastemozole Glucuronide diffusion extracellular to periplasm, no gene assigned.
- Desmethylastemozole Glucuronide [periplasm] + H+ [periplasm] → Desmethylastemozole Glucuronide [cytosol] + H+ [cytosol]. Glucuronate transport in via proton symport Desmethylastemozole Glucuronide, periplasmatic, no gene assigned.
- Desmethylastemizole [cytosol] → Desmethylastemizole [periplasm]. beta-glucuronidase reaction product export Desmethylastemizole, periplasmatic, no gene assigned.
- Desmethylastemizole [extracellular space] ⇌ Desmethylastemizole [periplasm]. Desmethylastemizole diffusion extracellular to periplasm, no gene assigned.
- Gemcitabine [extracellular space] ⇌ Gemcitabine [periplasm]. Gemcitabine diffusion extracellular to periplasm, no gene assigned.
- Gemcitabine + H2O + H+ → 2,2-Difluorodeoxyuridine + Ammonium in the periplasm. Cytidine Deaminase (Gemcitabine), periplasmatic, no gene assigned.
- 2,2-Difluorodeoxyuridine [extracellular space] ⇌ 2,2-Difluorodeoxyuridine [periplasm]. 2,2-Difluorodeoxyuridine diffusion extracellular to periplasm, no gene assigned.
- Deoxyguanosine [extracellular space] ⇌ Deoxyguanosine [periplasm]. Deoxyguanosine diffusion extracellular to periplasm, no gene assigned.
- Deoxyguanosine [periplasm] + H+ [periplasm] → Deoxyguanosine [cytosol] + H+ [cytosol]. deoxyguanosine transport in via proton symport, periplasmatic, no gene assigned.
- 5,6-Dihydro-5-fluorouracil [extracellular space] ⇌ 5,6-Dihydro-5-fluorouracil [periplasm]. 5,6-Dihydro-5-fluorouracil diffusion extracellular to periplasm, no gene assigned.
- 5,6-Dihydro-5-fluorouracil [periplasm] ⇌ 5,6-Dihydro-5-fluorouracil [cytosol]. 5,6-Dihydro 5-Fluoro Uracil Transport via Faciliated Diffusion, periplasmatic, no gene assigned.
- 3-(2,3-Dihydroxyphenyl)propanoate [extracellular space] ⇌ 3-(2,3-Dihydroxyphenyl)propanoate [periplasm]. 3-(2,3-Dihydroxyphenyl)propanoate diffusion extracellular to periplasm, no gene assigned.
- 3-(2,3-Dihydroxyphenyl)propanoate [periplasm] + H+ [periplasm] ⇌ 3-(2,3-Dihydroxyphenyl)propanoate [cytosol] + H+ [cytosol]. 3-(2,3-Dihydroxyphenyl)propanoate transport in via proton symport reversible, periplasmatic, no gene assigned.
- Digoxin 16-Glucuronide [extracellular space] ⇌ Digoxin 16-Glucuronide [periplasm]. Digoxin 16-Glucuronide diffusion extracellular to periplasm, no gene assigned.
- Digoxin 16-Glucuronide [periplasm] + H+ [periplasm] → Digoxin 16-Glucuronide [cytosol] + H+ [cytosol]. Glucuronate transport in via proton symport Digoxin 16-Glucuronide, periplasmatic, no gene assigned.
- Digoxin [cytosol] → Digoxin [periplasm]. beta-glucuronidase reaction product export Digoxin, periplasmatic, no gene assigned.
- Digoxin [extracellular space] ⇌ Digoxin [periplasm]. Digoxin diffusion extracellular to periplasm, no gene assigned.
- Deoxyinosine [extracellular space] ⇌ Deoxyinosine [periplasm]. Deoxyinosine diffusion extracellular to periplasm, no gene assigned.
- Deoxyinosine [periplasm] + H+ [periplasm] → Deoxyinosine [cytosol] + H+ [cytosol]. deoxyinosine transport in via proton symport, periplasmatic, no gene assigned.
- Deleobuvir Glucuronide [extracellular space] ⇌ Deleobuvir Glucuronide [periplasm]. Deleobuvir Glucuronide diffusion extracellular to periplasm, no gene assigned.
- Deleobuvir Glucuronide [periplasm] + H+ [periplasm] → Deleobuvir Glucuronide [cytosol] + H+ [cytosol]. Glucuronate transport in via proton symport Deleobuvir Glucuronide, periplasmatic, no gene assigned.
- Deleobuvir [cytosol] → Deleobuvir [periplasm]. beta-glucuronidase reaction product export Deleobuvir, periplasmatic, no gene assigned.
- Deleobuvir [extracellular space] ⇌ Deleobuvir [periplasm]. Deleobuvir diffusion extracellular to periplasm, no gene assigned.
- Dimethyl sulfoxide [extracellular space] ⇌ Dimethyl sulfoxide [periplasm]. Dimethyl sulfoxide diffusion extracellular to periplasm, no gene assigned.
- Dimethyl sulfide [extracellular space] ⇌ Dimethyl sulfide [periplasm]. Dimethyl sulfide diffusion extracellular to periplasm, no gene assigned.
- 5-O-Desmethyl Donepezil [cytosol] → 5-O-Desmethyl Donepezil [periplasm]. beta-glucuronidase reaction product export 5-O-Desmethyl Donepezil, periplasmatic, no gene assigned.
- 5-O-Desmethyl Donepezil [extracellular space] ⇌ 5-O-Desmethyl Donepezil [periplasm]. 5-O-Desmethyl Donepezil diffusion extracellular to periplasm, no gene assigned.
- 6-O-Desmethyldonepezil [cytosol] → 6-O-Desmethyldonepezil [periplasm]. beta-glucuronidase reaction product export 6-O-Desmethyldonepezil, periplasmatic, no gene assigned.
- 6-O-Desmethyldonepezil [extracellular space] ⇌ 6-O-Desmethyldonepezil [periplasm]. 6-O-Desmethyldonepezil diffusion extracellular to periplasm, no gene assigned.
- Donepezil Metabolite M11 [extracellular space] ⇌ Donepezil Metabolite M11 [periplasm]. Donepezil Metabolite M11 diffusion extracellular to periplasm, no gene assigned.
- Donepezil Metabolite M11 [periplasm] + H+ [periplasm] → Donepezil Metabolite M11 [cytosol] + H+ [cytosol]. Glucuronate transport in via proton symport Donepezil Metabolite M11, periplasmatic, no gene assigned.
- Donepezil Metabolite M12 [extracellular space] ⇌ Donepezil Metabolite M12 [periplasm]. Donepezil Metabolite M12 diffusion extracellular to periplasm, no gene assigned.
- Donepezil Metabolite M12 [periplasm] + H+ [periplasm] → Donepezil Metabolite M12 [cytosol] + H+ [cytosol]. Glucuronate transport in via proton symport Donepezil Metabolite M12, periplasmatic, no gene assigned.
- Donepezil Metabolite M13 [extracellular space] ⇌ Donepezil Metabolite M13 [periplasm]. Donepezil Metabolite M13 diffusion extracellular to periplasm, no gene assigned.
- Donepezil Metabolite M13 [periplasm] + H+ [periplasm] → Donepezil Metabolite M13 [cytosol] + H+ [cytosol]. Glucuronate transport in via proton symport Donepezil Metabolite M13, periplasmatic, no gene assigned.
- Donepezil Metabolite M14 [extracellular space] ⇌ Donepezil Metabolite M14 [periplasm]. Donepezil Metabolite M14 diffusion extracellular to periplasm, no gene assigned.
- Donepezil Metabolite M14 [periplasm] + H+ [periplasm] → Donepezil Metabolite M14 [cytosol] + H+ [cytosol]. Glucuronate transport in via proton symport Donepezil Metabolite M14, periplasmatic, no gene assigned.
- Donepezil Metabolite M9 [cytosol] → Donepezil Metabolite M9 [periplasm]. beta-glucuronidase reaction product export Donepezil Metabolite M9, periplasmatic, no gene assigned.
- Donepezil Metabolite M9 [extracellular space] ⇌ Donepezil Metabolite M9 [periplasm]. Donepezil Metabolite M9 diffusion extracellular to periplasm, no gene assigned.
- Etravarine Dihydroxylated Glucuronide [extracellular space] ⇌ Etravarine Dihydroxylated Glucuronide [periplasm]. Etravarine Dihydroxylated Glucuronide diffusion extracellular to periplasm, no gene assigned.
- Etravarine Dihydroxylated Glucuronide [periplasm] + H+ [periplasm] → Etravarine Dihydroxylated Glucuronide [cytosol] + H+ [cytosol]. Glucuronate transport in via proton symport Etravarine Dihydroxylated Glucuronide, periplasmatic, no gene assigned.
- Etravarine Dihydroxylated (M4, M5, M6) [cytosol] → Etravarine Dihydroxylated (M4, M5, M6) [periplasm]. beta-glucuronidase reaction product export Etravarine Dihydroxylated (M4  M5  M6), periplasmatic, no gene assigned.
- Etravarine Dihydroxylated (M4, M5, M6) [extracellular space] ⇌ Etravarine Dihydroxylated (M4, M5, M6) [periplasm]. Etravarine Dihydroxylated (M4, M5, M6) diffusion extracellular to periplasm, no gene assigned.

Subsystem: Transport, periplasmatic